One subsystem of SRR9219941.asm1 (Gibbons-Lab/2021_microbiome_course_data), a genome-scale metabolic model of an organism or community that the file does not name: 405 reactions and 336 genes (part 2 of 3).
The model file names no subsystems; reactions are grouped by the subsystem or pathway that their identifiers have in BiGG, VMH, KEGG or MetaCyc, so a group may be only a fragment of its pathway.

- D-Glucose [periplasm] + H+ [periplasm] → D-Glucose [cytosol] + H+ [cytosol]. D-glucose transport in via proton symport (periplasm), encoded by k141_223_96 or k141_92_92.
- ATP [cytosol] + L-Glutamine [periplasm] + H2O [cytosol] → ADP [cytosol] + L-Glutamine [cytosol] + H+ [cytosol] + Phosphate [cytosol]. L-glutamine transport via ABC system (periplasm) (EC 3.6.3.21), encoded by (k141_221_57 and k141_265_118) or (k141_146_50 and k141_146_51 and k141_146_52).
- ATP [cytosol] + L-Glutamate [periplasm] + H2O [cytosol] → ADP [cytosol] + L-Glutamate [cytosol] + H+ [cytosol] + Phosphate [cytosol]. L-glutamate transport via ABC system (periplasm) (EC 3.6.3.21), encoded by (k141_221_54 and k141_221_55 and k141_221_56 and k141_221_57) or (k141_45_72 and k141_45_73 and k141_45_74 and k141_45_75).
- 4-Aminobutanoate [cytosol] + L-Glutamate [periplasm] ⇌ 4-Aminobutanoate [periplasm] + L-Glutamate [cytosol]. 4-aminobutyrate/glutamate antiport (periplasm), encoded by k141_14_2.
- 4-Aminobutanoate [periplasm] + H+ [periplasm] → 4-Aminobutanoate [cytosol] + H+ [cytosol]. 4-aminobutyrate transport in via proton symport (periplasm), encoded by k141_165_92.
- L-Glutamate [periplasm] + H+ [periplasm] → L-Glutamate [cytosol] + H+ [cytosol]. L-glutamate transport via proton symport, reversible (periplasm), encoded by k141_184_83 or k141_223_46.
- L-Glutamate [periplasm] + Sodium [periplasm] → L-Glutamate [cytosol] + Sodium [cytosol]. Na+/glutamate symport (periplasm), encoded by k141_121_59 or k141_184_83.
- D-Glyceraldehyde [periplasm] ⇌ D-Glyceraldehyde [cytosol]. Glyceraldehyde facilitated diffusion (periplasm), encoded by k141_2_76.
- ATP [cytosol] + Glycerol 2-phosphate [periplasm] + H2O [cytosol] → ADP [cytosol] + Glycerol 2-phosphate [cytosol] + H+ [cytosol] + Phosphate [cytosol]. Sn-Glycerol 2-phosphate transport via ABC system (periplasm), encoded by k141_261_31 and k141_261_32 and k141_261_33 and k141_261_34.
- ATP [cytosol] + Glycerol 3-phosphate [periplasm] + H2O [cytosol] → ADP [cytosol] + Glycerol 3-phosphate [cytosol] + H+ [cytosol] + Phosphate [cytosol]. Sn-Glycerol 3-phosphate transport via ABC system (periplasm) (EC 3.6.3.20), encoded by k141_261_31 and k141_261_32 and k141_261_33 and k141_261_34.
- Glycerol 3-phosphate [periplasm] + Phosphate [cytosol] → Glycerol 3-phosphate [cytosol] + Phosphate [periplasm]. Glycerol-3-phosphate : phosphate antiporter (periplasm), encoded by k141_185_139.
- (R)-Glycerate [periplasm] + H+ [periplasm] → (R)-Glycerate [cytosol] + H+ [cytosol]. D-glycerate transport via proton symport, reversible (periplasm), encoded by k141_105_55 or k141_254_63.
- Glycolate [periplasm] + H+ [periplasm] → Glycolate [cytosol] + H+ [cytosol]. Glycolate transport via proton symport, reversible (periplasm), encoded by k141_121_10 or k141_184_31.
- Glycolate [periplasm] + Sodium [periplasm] → Glycolate [cytosol] + Sodium [cytosol]. Glycolate transport via sodium symport (periplasm), encoded by k141_223_56.
- Glycerol [cytosol] ⇌ Glycerol [periplasm]. Glycerol transport via channel (periplasm), encoded by k141_2_76 (can also be spontaneous).
- Guanine [periplasm] + H+ [periplasm] → Guanine [cytosol] + H+ [cytosol]. Guanine transport in via proton symport (periplasm), encoded by k141_121_60 or k141_121_70 or k141_30_3 or k141_92_24.
- Guanine [periplasm] ⇌ Guanine [cytosol]. Guanine transport via diffusion (periplasm), encoded by k141_121_60 or k141_223_59 or k141_92_21.
- H2O [periplasm] ⇌ H2O [cytosol]. H2O transport via diffusion (periplasm), encoded by k141_58_59 (can also be spontaneous).
- Hydrogen sulfide [cytosol] → Hydrogen sulfide [periplasm]. H2s transport (periplasm), spontaneous (no gene).
- Hydrogen [periplasm] ⇌ Hydrogen [cytosol]. Hydrogen transport diffusion (periplasm), encoded by (k141_185_93 and k141_58_155) (can also be spontaneous).
- 3 Hydroxy 4 acetylthiobutanoic acid [periplasm] ⇌ 3 Hydroxy 4 acetylthiobutanoic acid [cytosol]. S 3 Hydroxyacetylthio acid transport diffusion C40   periplasm, no gene assigned.
- 3-hydroxycinnamic acid [periplasm] + H+ [periplasm] → 3-hydroxycinnamic acid [cytosol] + H+ [cytosol]. 3-hydroxycinnamic acid transport via proton symport, reversible (periplasm), encoded by k141_89_135.
- H+ [periplasm] + Hexanoate (n-C6:0) [periplasm] → H+ [cytosol] + Hexanoate (n-C6:0) [cytosol]. Hexanoate transport via proton symport, reversible (periplasm), encoded by k141_122_124.
- ATP [cytosol] + H2O [cytosol] + L-Histidine [periplasm] → ADP [cytosol] + H+ [cytosol] + L-Histidine [cytosol] + Phosphate [cytosol]. L-histidine transport via ABC system (periplasm) (EC 3.6.3.21), encoded by (k141_261_28 and k141_261_29 and k141_261_30) or (k141_185_67 and k141_185_68 and k141_185_69 and k141_185_70) or (k141_221_54 and k141_221_55 and k141_221_56 and k141_221_57).
- H+ [periplasm] + L-Histidine [periplasm] → H+ [cytosol] + L-Histidine [cytosol]. L-histidine reversible transport via proton symport (periplasm), encoded by k141_172_175 or k141_261_11.
- H+ [periplasm] + L-Homoserine [cytosol] → H+ [cytosol] + L-Homoserine [periplasm]. L-homoserineserine efflux via proton symport, encoded by k141_146_48 or k141_77_56.
- 3-(3-hydroxy-phenyl)propionate [periplasm] + H+ [periplasm] → 3-(3-hydroxy-phenyl)propionate [cytosol] + H+ [cytosol]. 3-(3-hydroxyphenyl)propionate transport via proton symport, reversible (periplasm), encoded by k141_89_135.
- H+ [periplasm] + Hypoxanthine [periplasm] → H+ [cytosol] + Hypoxanthine [cytosol]. Hypoxanthine transport in via proton symport (periplasm), encoded by k141_121_70 or k141_30_3.
- Hypoxanthine [periplasm] ⇌ Hypoxanthine [cytosol]. Hypoxanthine transport (periplasm), encoded by k141_223_59 or k141_92_21.
- H+ [periplasm] + Isocitrate [periplasm] → H+ [cytosol] + Isocitrate [cytosol]. Isocitrate transport in via proton symport, encoded by k141_75_11.
- H+ [periplasm] + L-Idonate [periplasm] → H+ [cytosol] + L-Idonate [cytosol]. L-idonate transport via proton symport, reversible (periplasm) (EC 3.6.3), encoded by k141_79_9.
- H+ [periplasm] + Indole [periplasm] → H+ [cytosol] + Indole [cytosol]. Indole transport via proton symport, irreversible (periplasm), encoded by k141_89_35 or (k141_126_4 and k141_89_35) or (k141_184_106 and k141_221_50) or (k141_221_50 and k141_221_51) or (k141_184_106 and k141_221_50 and k141_221_51).
- H+ [periplasm] + Indole [periplasm] → H+ [cytosol] + Indole [cytosol]. Indole transport via proton symport, reversible (periplasm), encoded by k141_105_91.
- Myo-Inositol [periplasm] + Sodium [periplasm] → Myo-Inositol [cytosol] + Sodium [cytosol]. Na+/myo-inositol symporter (periplasm), encoded by k141_30_37.
- ATP [cytosol] + H2O [cytosol] + Isethionic acid [periplasm] → ADP [cytosol] + H+ [cytosol] + Isethionic acid [cytosol] + Phosphate [cytosol]. Isethionate transport via ABC system (periplasm), encoded by k141_58_119 or k141_89_126 or (k141_58_116 and k141_58_119) or (k141_89_125 and k141_89_126) or (k141_58_116 and k141_58_117 and k141_58_119) or (k141_89_125 and k141_89_126 and k141_89_127).
- L-alanine-D-glutamate [periplasm] + H+ [periplasm] → L-alanine-D-glutamate [cytosol] + H+ [cytosol]. L-alanyl-D-glutamate transport in via proton symport (periplasm), encoded by k141_126_23 or k141_129_32 or k141_206_7.
- L-alanine-L-glutamate [periplasm] + H+ [periplasm] → L-alanine-L-glutamate [cytosol] + H+ [cytosol]. L-alanyl-L-glutamate transport in via proton symport (periplasm), encoded by k141_126_23 or k141_129_32 or k141_206_7.
- H+ [periplasm] + Lipoate [periplasm] → H+ [cytosol] + Lipoate [cytosol]. Lipoate transport via proton symport (periplasm), no gene assigned.
- H+ [periplasm] + L-Lyxose [periplasm] → H+ [cytosol] + L-Lyxose [cytosol]. L-Lyxose transport via proton symport (periplasm), encoded by k141_2_56.
- H+ [periplasm] + L-Lactate [periplasm] → H+ [cytosol] + L-Lactate [cytosol]. L-lactate reversible transport via proton symport (periplasm), encoded by k141_121_10 or k141_184_31.
- 2 H+ [periplasm] + D-Malate [periplasm] → 2 H+ [cytosol] + D-Malate [cytosol]. D-Malate transport via proton symport (2 H) (periplasm), encoded by k141_88_35.
- ATP [cytosol] + H2O [cytosol] + Maltohexaose [periplasm] → ADP [cytosol] + H+ [cytosol] + Maltohexaose [cytosol] + Phosphate [cytosol]. Maltohexaose transport via ABC system (periplasm), encoded by k141_223_91 and k141_223_93 and k141_223_94 and k141_223_95.
- ATP [cytosol] + H2O [cytosol] + Maltopentaose [periplasm] → ADP [cytosol] + H+ [cytosol] + Maltopentaose [cytosol] + Phosphate [cytosol]. Maltopentaose transport via ABC system (periplasm), encoded by k141_223_91 and k141_223_93 and k141_223_94 and k141_223_95.
- ATP [cytosol] + H2O [cytosol] + Maltotriose [periplasm] → ADP [cytosol] + H+ [cytosol] + Maltotriose [cytosol] + Phosphate [cytosol]. Maltotriose transport via ABC system (periplasm) (EC 3.6.3), encoded by k141_223_91 and k141_223_93 and k141_223_94 and k141_223_95.
- ATP [cytosol] + H2O [cytosol] + Maltotetraose [periplasm] → ADP [cytosol] + H+ [cytosol] + Maltotetraose [cytosol] + Phosphate [cytosol]. Maltotetraose transport via ABC system (periplasm) (EC 3.6.3), encoded by k141_223_91 and k141_223_93 and k141_223_94 and k141_223_95.
- ATP [cytosol] + H2O [cytosol] + Maltose [periplasm] → ADP [cytosol] + H+ [cytosol] + Maltose [cytosol] + Phosphate [cytosol]. Maltose transport via ABC system (periplasm) (EC 3.6.3.19), encoded by k141_223_91 and k141_223_93 and k141_223_94 and k141_223_95.
- 2 H+ [periplasm] + L-Malate [periplasm] → 2 H+ [cytosol] + L-Malate [cytosol]. Malate transport via proton symport (2 H) (periplasm), encoded by k141_88_35.
- 3 H+ [periplasm] + L-Malate [periplasm] → 3 H+ [cytosol] + L-Malate [cytosol]. Malate transport via proton symport (3 H) (periplasm), encoded by k141_63_5 or k141_79_134.
- D-Mannose 6-phosphate [periplasm] + 2 Phosphate [cytosol] → D-Mannose 6-phosphate [cytosol] + 2 Phosphate [periplasm]. Mannose-6-phosphate transport via phosphate antiport (periplasm), encoded by k141_121_72.
- Methanol [periplasm] ⇌ Methanol [cytosol]. Methanol reversible transport via diffusion (periplasm), spontaneous (no gene).
- ATP [cytosol] + H2O [cytosol] + D-Methionine [periplasm] → ADP [cytosol] + H+ [cytosol] + D-Methionine [cytosol] + Phosphate [cytosol]. D-methionine transport via ABC system (periplasm), encoded by (k141_172_262 and k141_172_263) or (k141_172_261 and k141_172_262 and k141_172_263).
- H+ [periplasm] + 1-O-methyl-Beta-D-glucuronate [periplasm] → H+ [cytosol] + 1-O-methyl-Beta-D-glucuronate [cytosol]. 1-O-methyl-Beta-D-glucuronate transport via proton symport (periplasm), encoded by k141_129_51.
- ATP [cytosol] + H2O [cytosol] + L-Methionine Sulfoxide [periplasm] → ADP [cytosol] + H+ [cytosol] + L-Methionine Sulfoxide [cytosol] + Phosphate [cytosol]. L-methionine S-oxide transport via ABC system (periplasm), no gene assigned.
- ATP [cytosol] + H2O [cytosol] + L-methionine-R-sulfoxide [periplasm] → ADP [cytosol] + H+ [cytosol] + L-methionine-R-sulfoxide [cytosol] + Phosphate [cytosol]. L-methionine R-oxide transport via ABC system (periplasm), no gene assigned.
- H+ [periplasm] + Magnesium [periplasm] → H+ [cytosol] + Magnesium [cytosol]. Magnesium transport in via proton symport (periplasm), encoded by k141_77_48.
- H+ [periplasm] + S-Methyl-L-methionine [periplasm] → H+ [cytosol] + S-Methyl-L-methionine [cytosol]. S-methylmethionine permease (periplasm), encoded by k141_122_58.
- ATP [cytosol] + H2O [cytosol] + Methanesulfonate [periplasm] → ADP [cytosol] + H+ [cytosol] + Methanesulfonate [cytosol] + Phosphate [cytosol]. Methanesulfonate transport via ABC system (periplasm), encoded by k141_58_119 or k141_89_126 or (k141_58_116 and k141_58_119) or (k141_89_125 and k141_89_126) or (k141_58_116 and k141_58_117 and k141_58_119) or (k141_89_125 and k141_89_126 and k141_89_127).
- M-Xylene [periplasm] ⇌ M-Xylene [cytosol]. Passive diffusion, no gene assigned.
- H+ [periplasm] + Nicotinate [periplasm] → H+ [cytosol] + Nicotinate [cytosol]. Nicotinic acid transport via proton symport  periplasm, encoded by k141_185_132.
- H+ [periplasm] + Ammonium [cytosol] → H+ [cytosol] + Ammonium [periplasm]. Ammonia transport out via proton antiport, encoded by k141_67_28.
- NMN [periplasm] → NMN [cytosol]. NMN permease (periplasm), encoded by k141_206_43.
- ATP [cytosol] + H2O [cytosol] + Nitrate [periplasm] → ADP [cytosol] + H+ [cytosol] + Nitrate [cytosol] + Phosphate [cytosol]. Nitrate transport via ABC system (periplasm) (EC 3.6.3.26), encoded by k141_58_116 or (k141_58_117 and k141_89_126) or (k141_89_125 and k141_89_126).
- H+ [periplasm] + Nitrate [periplasm] → H+ [cytosol] + Nitrate [cytosol]. Nitrate transport in via proton symport (periplasm), encoded by k141_107_10.
- 2 H+ [periplasm] + Oxaloacetate [periplasm] → 2 H+ [cytosol] + Oxaloacetate [cytosol]. Oxaloacetate transport via proton symport 2 H  periplasm, encoded by k141_88_35.
- 2 H+ [periplasm] + Orotate [periplasm] → 2 H+ [cytosol] + Orotate [cytosol]. Orotate transport via proton symport (2 H) (periplasm), encoded by k141_88_35.
- ATP [cytosol] + H2O [cytosol] + 1,2-didodecanoyl-sn-glycerol 3-phosphate [cytosol] → ADP [cytosol] + H+ [cytosol] + 1,2-didodecanoyl-sn-glycerol 3-phosphate [periplasm] + Phosphate [cytosol]. Phosphatidate transport via ABC system (n-C12:0, periplasm), encoded by k141_58_97.
- ATP [cytosol] + H2O [cytosol] + 1,2-ditetradecanoyl-sn-glycerol 3-phosphate [cytosol] → ADP [cytosol] + H+ [cytosol] + 1,2-ditetradecanoyl-sn-glycerol 3-phosphate [periplasm] + Phosphate [cytosol]. Phosphatidate transport via ABC system (n-C14:0, periplasm), encoded by k141_58_97.
- ATP [cytosol] + H2O [cytosol] + 1,2-ditetradec-7-enoyl-sn-glycerol 3-phosphate [cytosol] → ADP [cytosol] + H+ [cytosol] + 1,2-ditetradec-7-enoyl-sn-glycerol 3-phosphate [periplasm] + Phosphate [cytosol]. Phosphatidate transport via ABC system (n-C14:1, periplasm), encoded by k141_58_97.
- ATP [cytosol] + H2O [cytosol] + 1,2-dihexadecanoyl-sn-glycerol 3-phosphate [cytosol] → ADP [cytosol] + H+ [cytosol] + 1,2-dihexadecanoyl-sn-glycerol 3-phosphate [periplasm] + Phosphate [cytosol]. Phosphatidate transport via ABC system (n-C16:0, periplasm), encoded by k141_58_97.
- ATP [cytosol] + H2O [cytosol] + 1,2-dihexadec-9-enoyl-sn-glycerol 3-phosphate [cytosol] → ADP [cytosol] + H+ [cytosol] + 1,2-dihexadec-9-enoyl-sn-glycerol 3-phosphate [periplasm] + Phosphate [cytosol]. Phosphatidate transport via ABC system (n-C16:1, periplasm), encoded by k141_58_97.
- ATP [cytosol] + H2O [cytosol] + 1,2-dioctadecanoyl-sn-glycerol 3-phosphate [cytosol] → ADP [cytosol] + H+ [cytosol] + 1,2-dioctadecanoyl-sn-glycerol 3-phosphate [periplasm] + Phosphate [cytosol]. Phosphatidate transport via ABC system (n-C18:0, periplasm), encoded by k141_58_97.
- ATP [cytosol] + H2O [cytosol] + 1,2-dioctadec-11-enoyl-sn-glycerol 3-phosphate [cytosol] → ADP [cytosol] + H+ [cytosol] + 1,2-dioctadec-11-enoyl-sn-glycerol 3-phosphate [periplasm] + Phosphate [cytosol]. Phosphatidate transport via ABC system (n-C18:1, periplasm), encoded by k141_58_97.
- Sodium [periplasm] + Phenylacetic acid [periplasm] ⇌ Sodium [cytosol] + Phenylacetic acid [cytosol]. Phenylacetic acid transport via sodium symport MSF, encoded by k141_223_56.
- ATP [cytosol] + H2O [cytosol] + Phosphatidylethanolamine (didodecanoyl, n-C12:0) [cytosol] → ADP [cytosol] + H+ [cytosol] + Phosphatidylethanolamine (didodecanoyl, n-C12:0) [periplasm] + Phosphate [cytosol]. Phosphatidylethanolamine transport via ABC system (n-C12:0, periplasm), encoded by k141_58_97.
- ATP [cytosol] + H2O [cytosol] + Phosphatidylethanolamine (ditetradecanoyl, n-C14:0) [cytosol] → ADP [cytosol] + H+ [cytosol] + Phosphatidylethanolamine (ditetradecanoyl, n-C14:0) [periplasm] + Phosphate [cytosol]. Phosphatidylethanolamine transport via ABC system (n-C14:0, periplasm), encoded by k141_58_97.
- ATP [cytosol] + H2O [cytosol] + Phosphatidylethanolamine (ditetradec-7-enoyl, n-C14:1) [cytosol] → ADP [cytosol] + H+ [cytosol] + Phosphatidylethanolamine (ditetradec-7-enoyl, n-C14:1) [periplasm] + Phosphate [cytosol]. Phosphatidylethanolamine transport via ABC system (n-C14:1, periplasm), encoded by k141_58_97.
- ATP [cytosol] + H2O [cytosol] + Phosphatidylethanolamine (dihexadecanoyl, n-C16:0) [cytosol] → ADP [cytosol] + H+ [cytosol] + Phosphatidylethanolamine (dihexadecanoyl, n-C16:0) [periplasm] + Phosphate [cytosol]. Phosphatidylethanolamine transport via ABC system (n-C16:0, periplasm), encoded by k141_58_97.
- ATP [cytosol] + H2O [cytosol] + Phosphatidylethanolamine (dihexadec-9enoyl, n-C16:1) [cytosol] → ADP [cytosol] + H+ [cytosol] + Phosphatidylethanolamine (dihexadec-9enoyl, n-C16:1) [periplasm] + Phosphate [cytosol]. Phosphatidylethanolamine transport via ABC system (n-C16:1, periplasm), encoded by k141_58_97.
- ATP [cytosol] + H2O [cytosol] + Phosphatidylethanolamine (dioctadecanoyl, n-C18:0) [cytosol] → ADP [cytosol] + H+ [cytosol] + Phosphatidylethanolamine (dioctadecanoyl, n-C18:0) [periplasm] + Phosphate [cytosol]. Phosphatidylethanolamine transport via ABC system (n-C18:0, periplasm), encoded by k141_58_97.
- ATP [cytosol] + H2O [cytosol] + Phosphatidylethanolamine (dioctadec-11-enoyl, n-C18:1) [cytosol] → ADP [cytosol] + H+ [cytosol] + Phosphatidylethanolamine (dioctadec-11-enoyl, n-C18:1) [periplasm] + Phosphate [cytosol]. Phosphatidylethanolamine transport via ABC system (n-C18:1, periplasm), encoded by k141_58_97.
- Phosphoenolpyruvate [periplasm] + Phosphate [cytosol] → Phosphoenolpyruvate [cytosol] + Phosphate [periplasm]. Phosphoenolpyruvate phosphate antiporter periplasm, encoded by k141_185_139.
- N-Acetyl-D-glucosamine [periplasm] + Phosphoenolpyruvate [cytosol] → N-Acetyl-D-glucosamine 6-phosphate [cytosol] + Pyruvate [cytosol]. N-Acetyl-D-glucosamine transport via PEP:Pyr PTS  (periplasm), encoded by (k141_45_88 and k141_65_16) or (k141_45_88 and k141_65_16 and k141_65_17) or (k141_62_40 and k141_65_16 and k141_65_18) or (k141_62_40 and k141_65_16 and k141_65_17 and k141_65_18).
- N-Acetyl-D-mannosamine [periplasm] + Phosphoenolpyruvate [cytosol] → N-Acetyl-D-mannosamine 6-phosphate [cytosol] + Pyruvate [cytosol]. N-acetyl-D-mannosamine transport via PTS  (periplasm), encoded by (k141_265_21 and k141_265_22 and k141_265_23 and k141_65_16) or (k141_265_21 and k141_265_22 and k141_265_23 and k141_65_16 and k141_65_17).
- N-Acetylmuramate [periplasm] + Phosphoenolpyruvate [cytosol] → N-acetylmuramate 6-phosphate [cytosol] + Pyruvate [cytosol]. N-acetylmuramate transport via PEP:Pyr PTS (periplasm), encoded by (k141_65_16 and k141_65_17 and k141_65_18) or (k141_39_12 and k141_65_16 and k141_65_17 and k141_65_18).
- Arbutin [periplasm] + Phosphoenolpyruvate [cytosol] → Arbutin 6-phosphate [cytosol] + Pyruvate [cytosol]. Arbutin transport via PEP:Pyr PTS (periplasm), encoded by (k141_165_45 and k141_65_16 and k141_65_17) or (k141_165_46 and k141_65_16 and k141_65_17) or (k141_29_7 and k141_65_16 and k141_65_17).
- L-Ascorbate [periplasm] + Phosphoenolpyruvate [cytosol] → L-ascorbate-6-phosphate [cytosol] + Pyruvate [cytosol]. L-ascorbate transport via PEP:Pyr PTS (periplasm), encoded by (k141_65_16 and k141_65_17 and k141_79_78 and k141_79_79) or (k141_65_16 and k141_65_17 and k141_79_78 and k141_79_79 and k141_79_80).
- Cellobiose [extracellular space] + Phosphoenolpyruvate [cytosol] → 6-Phospho-beta-D-glucosyl-(1,4)-D-glucose [cytosol] + Pyruvate [cytosol]. Cellobiose transport via PEPPyr PTS, encoded by k141_65_17 or (k141_202_60 and k141_65_17) or (k141_165_46 and k141_65_16 and k141_65_17) or (k141_202_59 and k141_202_60 and k141_65_17) or (k141_202_59 and k141_202_61 and k141_65_17) or (k141_202_59 and k141_202_60 and k141_202_61 and k141_65_17) or (k141_202_59 and k141_202_60 and k141_202_61 and k141_65_16 and k141_65_17).
- N,N'-diacetylchitobiose [periplasm] + Phosphoenolpyruvate [cytosol] → Diacetylchitobiose-6-phosphate [cytosol] + Pyruvate [cytosol]. Chitobiose transport via PEP:Pyr PTS (periplasm), encoded by k141_65_17 or (k141_202_59 and k141_202_60 and k141_202_61 and k141_65_16 and k141_65_17).
- D-Fructose [periplasm] + Phosphoenolpyruvate [cytosol] → D-Fructose 6-phosphate [cytosol] + Pyruvate [cytosol]. Fructose transport via PEP:Pyr PTS (f6p generating) (periplasm), encoded by (k141_265_21 and k141_265_22 and k141_265_23 and k141_65_16) or (k141_265_21 and k141_265_22 and k141_265_23 and k141_65_16 and k141_65_17).
- D-Fructose [periplasm] + Phosphoenolpyruvate [cytosol] → D-Fructose 1-phosphate [cytosol] + Pyruvate [cytosol]. D-fructose transport via PEP:Pyr PTS (periplasm), encoded by (k141_122_69 and k141_65_17) or (k141_122_69 and k141_122_71 and k141_65_16) or (k141_122_69 and k141_122_71 and k141_65_16 and k141_65_17).
- Galactitol [periplasm] + Phosphoenolpyruvate [cytosol] → Galactitol 1-phosphate [cytosol] + Pyruvate [cytosol]. Galactitol transport via PEP:Pyr PTS (periplasm), encoded by (k141_253_46 and k141_253_47 and k141_65_16 and k141_65_17) or (k141_253_45 and k141_253_46 and k141_253_47 and k141_65_16 and k141_65_17).
- D-Glucosamine [periplasm] + Phosphoenolpyruvate [cytosol] → D-Glucosamine 6-phosphate [cytosol] + Pyruvate [cytosol]. D-glucosamine transport via PEP:Pyr PTS (periplasm), encoded by (k141_265_21 and k141_265_22 and k141_265_23 and k141_65_16) or (k141_265_21 and k141_265_22 and k141_265_23 and k141_65_16 and k141_65_17).
- D-Glucose [periplasm] + Phosphoenolpyruvate [cytosol] → D-Glucose 6-phosphate [cytosol] + Pyruvate [cytosol]. D-glucose transport via PEP:Pyr PTS (periplasm), encoded by (k141_65_16 and k141_65_18) or (k141_62_40 and k141_65_16 and k141_65_18) or (k141_65_16 and k141_65_17 and k141_65_18) or (k141_129_46 and k141_65_16 and k141_65_17 and k141_65_18) or (k141_265_21 and k141_265_22 and k141_265_23 and k141_65_16) or (k141_62_40 and k141_65_16 and k141_65_17 and k141_65_18) or (k141_265_21 and k141_265_22 and k141_265_23 and k141_65_16 and k141_65_17).
- Maltose [periplasm] + Phosphoenolpyruvate [cytosol] → Maltose 6'-phosphate [cytosol] + Pyruvate [cytosol]. Maltose transport via PEP:Pyr PTS (periplasm), encoded by (k141_65_16 and k141_65_18) or (k141_65_16 and k141_65_17 and k141_65_18) or (k141_129_46 and k141_65_16 and k141_65_17 and k141_65_18).
- 2(alpha-D-Mannosyl)-D-glycerate [periplasm] + Phosphoenolpyruvate [cytosol] → 2(alpha-D-Mannosyl-6-phosphate)-D-glycerate [cytosol] + Pyruvate [cytosol]. 2-O-alpha-mannosyl-D-glycerate transport via PEP:Pyr PTS (periplasm), encoded by k141_206_29 and k141_65_16 and k141_65_17.
- D-Mannose [periplasm] + Phosphoenolpyruvate [cytosol] → D-Mannose 6-phosphate [cytosol] + Pyruvate [cytosol]. D-mannose transport via PEP:Pyr PTS (periplasm), encoded by (k141_265_21 and k141_265_22 and k141_265_23 and k141_65_16) or (k141_265_21 and k141_265_22 and k141_265_23 and k141_65_16 and k141_65_17).
- D-Mannitol [periplasm] + Phosphoenolpyruvate [cytosol] → D-Mannitol 1-phosphate [cytosol] + Pyruvate [cytosol]. Mannitol transport via PEP:Pyr PTS (periplasm), encoded by (k141_121_5 and k141_65_16) or (k141_121_5 and k141_65_16 and k141_65_17) or (k141_65_16 and k141_65_17 and k141_92_75 and k141_92_76) or (k141_165_57 and k141_165_58 and k141_165_59 and k141_65_16 and k141_65_17).
- Phosphoenolpyruvate [cytosol] + D-Sorbitol [periplasm] → Pyruvate [cytosol] + D-Sorbitol 6-phosphate [cytosol]. D-sorbitol transport via PEP:Pyr PTS (periplasm), encoded by k141_165_57 and k141_165_58 and k141_165_59 and k141_65_16 and k141_65_17.
- Phosphoenolpyruvate [cytosol] + Sucrose [periplasm] → Pyruvate [cytosol] + Sucrose 6-phosphate [cytosol]. Sucrose transport via PEP:Pyr  (periplasm), encoded by k141_79_31 or (k141_65_16 and k141_65_17 and k141_65_18) or (k141_39_12 and k141_65_16 and k141_65_17 and k141_65_18).
- Phosphoenolpyruvate [cytosol] + D-Tagatose [periplasm] → Pyruvate [cytosol] + D-Tagatose-1-phosphate [cytosol]. D Tagatose transport via PEPPyr PTS periplasm, encoded by k141_122_69 and k141_122_71 and k141_65_17.
- Phosphoenolpyruvate [cytosol] + Trehalose [periplasm] → Pyruvate [cytosol] + Alpha,alpha'-Trehalose 6-phosphate [cytosol]. Trehalose transport via PEP:Pyr PTS (periplasm) (EC 2.7.1.69), encoded by k141_30_33 or (k141_65_16 and k141_65_17 and k141_65_18) or (k141_65_16 and k141_65_18 and k141_79_31) or (k141_65_16 and k141_65_17 and k141_65_18 and k141_79_31).
- ATP [cytosol] + H2O [cytosol] + Phosphatidylglycerol (didodecanoyl, n-C12:0) [cytosol] → ADP [cytosol] + H+ [cytosol] + Phosphatidylglycerol (didodecanoyl, n-C12:0) [periplasm] + Phosphate [cytosol]. Phosphatidylglycerol transport via ABC system (n-C12:0, periplasm), encoded by k141_58_97.
- ATP [cytosol] + H2O [cytosol] + Phosphatidylglycerol (ditetradecanoyl, n-C14:0) [cytosol] → ADP [cytosol] + H+ [cytosol] + Phosphatidylglycerol (ditetradecanoyl, n-C14:0) [periplasm] + Phosphate [cytosol]. Phosphatidylglycerol transport via ABC system (n-C14:0, periplasm), encoded by k141_58_97.
- ATP [cytosol] + H2O [cytosol] + Phosphatidylglycerol (ditetradec-7-enoyl, n-C14:1) [cytosol] → ADP [cytosol] + H+ [cytosol] + Phosphatidylglycerol (ditetradec-7-enoyl, n-C14:1) [periplasm] + Phosphate [cytosol]. Phosphatidylglycerol transport via ABC system (n-C14:1, periplasm), encoded by k141_58_97.
- ATP [cytosol] + H2O [cytosol] + Phosphatidylglycerol (dihexadecanoyl, n-C16:0) [cytosol] → ADP [cytosol] + H+ [cytosol] + Phosphatidylglycerol (dihexadecanoyl, n-C16:0) [periplasm] + Phosphate [cytosol]. Phosphatidylglycerol transport via ABC system (n-C16:0, periplasm), encoded by k141_58_97.
- ATP [cytosol] + H2O [cytosol] + Phosphatidylglycerol (dihexadec-9-enoyl, n-C16:1) [cytosol] → ADP [cytosol] + H+ [cytosol] + Phosphatidylglycerol (dihexadec-9-enoyl, n-C16:1) [periplasm] + Phosphate [cytosol]. Phosphatidylglycerol transport via ABC system (n-C16:1, periplasm), encoded by k141_58_97.
- ATP [cytosol] + H2O [cytosol] + Phosphatidylglycerol (dioctadecanoyl, n-C18:0) [cytosol] → ADP [cytosol] + H+ [cytosol] + Phosphatidylglycerol (dioctadecanoyl, n-C18:0) [periplasm] + Phosphate [cytosol]. Phosphatidylglycerol transport via ABC system (n-C18:0, periplasm), encoded by k141_58_97.
- ATP [cytosol] + H2O [cytosol] + Phosphatidylglycerol (dioctadec-11-enoyl, n-C18:1) [cytosol] → ADP [cytosol] + H+ [cytosol] + Phosphatidylglycerol (dioctadec-11-enoyl, n-C18:1) [periplasm] + Phosphate [cytosol]. Phosphatidylglycerol transport via ABC system (n-C18:1, periplasm), encoded by k141_58_97.
- ATP [cytosol] + H2O [cytosol] + Phosphatidylglycerophosphate (didodecanoyl, n-C12:0) [cytosol] → ADP [cytosol] + H+ [cytosol] + Phosphatidylglycerophosphate (didodecanoyl, n-C12:0) [periplasm] + Phosphate [cytosol]. Phosphatidylglycerophosphate transport via ABC system (n-C12:0, periplasm), encoded by k141_58_97.
- ATP [cytosol] + H2O [cytosol] + Phosphatidylglycerophosphate (ditetradecanoyl, n-C14:0) [cytosol] → ADP [cytosol] + H+ [cytosol] + Phosphatidylglycerophosphate (ditetradecanoyl, n-C14:0) [periplasm] + Phosphate [cytosol]. Phosphatidylglycerophosphate transport via ABC system (n-C14:0, periplasm), encoded by k141_58_97.
- ATP [cytosol] + H2O [cytosol] + Phosphatidylglycerophosphate (ditetradec-7-enoyl, n-C14:1) [cytosol] → ADP [cytosol] + H+ [cytosol] + Phosphatidylglycerophosphate (ditetradec-7-enoyl, n-C14:1) [periplasm] + Phosphate [cytosol]. Phosphatidylglycerophosphate transport via ABC system (n-C14:1, periplasm), encoded by k141_58_97.
- ATP [cytosol] + H2O [cytosol] + Phosphatidylglycerophosphate (dihexadecanoyl, n-C16:0) [cytosol] → ADP [cytosol] + H+ [cytosol] + Phosphatidylglycerophosphate (dihexadecanoyl, n-C16:0) [periplasm] + Phosphate [cytosol]. Phosphatidylglycerophosphate transport via ABC system (n-C16:0, periplasm), encoded by k141_58_97.
- ATP [cytosol] + H2O [cytosol] + Phosphatidylglycerophosphate (dihexadec-9-enoyl, n-C16:1) [cytosol] → ADP [cytosol] + H+ [cytosol] + Phosphatidylglycerophosphate (dihexadec-9-enoyl, n-C16:1) [periplasm] + Phosphate [cytosol]. Phosphatidylglycerophosphate transport via ABC system (n-C16:1, periplasm), encoded by k141_58_97.
- ATP [cytosol] + H2O [cytosol] + Phosphatidylglycerophosphate (dioctadecanoyl, n-C18:0) [cytosol] → ADP [cytosol] + H+ [cytosol] + Phosphatidylglycerophosphate (dioctadecanoyl, n-C18:0) [periplasm] + Phosphate [cytosol]. Phosphatidylglycerophosphate transport via ABC system (n-C18:0, periplasm), encoded by k141_58_97.
- ATP [cytosol] + H2O [cytosol] + Phosphatidylglycerophosphate (dioctadec-11-enoyl, n-C18:1) [cytosol] → ADP [cytosol] + H+ [cytosol] + Phosphatidylglycerophosphate (dioctadec-11-enoyl, n-C18:1) [periplasm] + Phosphate [cytosol]. Phosphatidylglycerophosphate transport via ABC system (n-C18:1, periplasm), encoded by k141_58_97.
- 3 Sodium [periplasm] + Phosphate [periplasm] → 3 Sodium [cytosol] + Phosphate [cytosol]. Phosphate transport in via three Na+ symporter (periplasm), encoded by k141_223_107.
- Sodium [periplasm] + (R)-Pantothenate [periplasm] → Sodium [cytosol] + (R)-Pantothenate [cytosol]. Pantothenate sodium symporter (periplasm), encoded by k141_221_43.
- Propanal [cytosol] ⇌ Propanal [periplasm]. Propanal transport via channel (periplasm), no gene assigned.
- H+ [periplasm] + Propionate (n-C3:0) [periplasm] → H+ [cytosol] + Propionate (n-C3:0) [cytosol]. H+/Propionate symporter (periplasm), encoded by k141_223_56.
- Sodium [periplasm] + Propionate (n-C3:0) [periplasm] → Sodium [cytosol] + Propionate (n-C3:0) [cytosol]. Na+/Propionate symporter (periplasm), encoded by k141_223_56 or k141_228_24.

Subsystem: Transport, Inner Membrane